# Cardiolipin Biosynthesis CL(18:0/20:2(11Z,14Z)/18:2(9Z,12Z)/18:1(9Z)) (SMP0213055)

Organism: Homo sapiens
Category: Metabolic

## Summary
Cardiolipin (CL) is an important component of the inner mitochondrial membrane where it constitutes about 20% of the total lipid composition. It is essential for the optimal function of numerous enzymes that are involved in mitochondrial energy metabolism (Wikipedia). Cardiolipin biosynthesis occurs mainly in the mitochondria, but there also exists an alternative synthesis route for CDP-diacylglycerol that takes place in the endoplasmic reticulum. This second route may supplement this pathway. All membrane-localized enzymes are coloured dark green in the image. First, dihydroxyacetone phosphate (or glycerone phosphate) from glycolysis is used by the cytosolic enzyme glycerol-3-phosphate dehydrogenase [NAD(+)] to synthesize sn-glycerol 3-phosphate. Second, the mitochondrial outer membrane enzyme glycerol-3-phosphate acyltransferase esterifies an acyl-group to the sn-1 position of sn-glycerol 3-phosphate to form 1-acyl-sn-glycerol 3-phosphate (lysophosphatidic acid or LPA). Third, the enzyme 1-acyl-sn-glycerol-3-phosphate acyltransferase converts LPA into phosphatidic acid (PA or 1,2-diacyl-sn-glycerol 3-phosphate) by esterifying an acyl-group to the sn-2 position of the glycerol backbone. PA is then transferred to the inner mitochondrial membrane to continue cardiolipin synthesis. Fourth, magnesium-dependent phosphatidate cytidylyltransferase catalyzes the conversion of PA into CDP-diacylglycerol. Fifth, CDP-diacylglycerol--glycerol-3-phosphate 3-phosphatidyltransferase synthesizes phosphatidylglycerophosphate (PGP). Sixth, phosphatidylglycerophosphatase and protein-tyrosine phosphatase dephosphorylates PGP to form phosphatidylglycerol (PG). Last, cardiolipin synthase catalyzes the synthesis of cardiolipin by transferring a phosphatidyl group from a second CDP-diacylglycerol to PG. It requires a divalent metal cation cofactor.

## Proteins
Glycerol-3-phosphate dehydrogenase [NAD(+)], cytoplasmic (GPD1, P21695); 1-Acyl-sn-glycerol-3-phosphate acyltransferase epsilon (AGPAT5, Q9NUQ2); Phosphatidate cytidylyltransferase 2 (CDS2, O95674); CDP-diacylglycerol--glycerol-3-phosphate 3-phosphatidyltransferase, mitochondrial (PGS1, Q32NB8); Phosphatidylglycerophosphatase and protein-tyrosine phosphatase 1 (PTPMT1, Q8WUK0); Cardiolipin synthase (CRLS1, Q9UJA2); Glycerol-3-phosphate acyltransferase

## Genes in the diagram
GPAM

## Metabolites
CDP-DG(18:2(9Z,12Z)/18:1(9Z)); Coenzyme A; Cytidine monophosphate; Cytidine triphosphate; Dihydroxyacetone phosphate; Eicosadienoyl-CoA; Glycerol 3-phosphate; Heptadecanoyl-CoA; Hydrogen Ion; LysoPA(18:0/0:0); NAD; NADH; PA(18:0/20:2(11Z,14Z)); PG(16:0/16:0); Phosphate; Pyrophosphate; Water

## Reactions among these elements
1. Dihydroxyacetone phosphate + NADH => Glycerol 3-phosphate + NAD; catalysed by Glycerol-3-phosphate dehydrogenase [NAD(+)], cytoplasmic (GPD1)
2. LysoPA(18:0/0:0) + Eicosadienoyl-CoA => Coenzyme A + PA(18:0/20:2(11Z,14Z)); catalysed by 1-Acyl-sn-glycerol-3-phosphate acyltransferase epsilon

## References
PMID 16678169, PMID 21173190, PMID 22409430, PMID 16460752, PMID 24549054, PMID 7772607, PMID 14702039, PMID 17974005